One subsystem of Gut microbiome atlas model msp_0171, a genome-scale metabolic model of Blautia hansenii (metagenomic species pangenome msp_0171): 17 reactions.
The model file names no subsystems; reactions are grouped by the subsystem or pathway that their identifiers have in BiGG, VMH, KEGG or MetaCyc, so a group may be only a fragment of its pathway.

reaction | equation | compartment | EC | gene rule | PMID
L-serine ammonia-lyase | L-Serine -> NH3 + Pyruvate | cytosol | 4.2.1.13, 4.3.1.15, 4.3.1.17, 4.3.1.19 | - | -
Succinyl-CoA:glycine C-succinyl-transferase(decarboxylating) | CoA + L-2-Amino-acetoacetate -> Acetyl-CoA + Glycine | cytosol | 2.3.1.29, 2.3.1.37 | - | -
Glycine:2-oxoglutarate aminotransferase | 2-Oxoglutarate + Glycine <-> L-Glutamate + Glyoxalate | cytosol | 2.6.1.4 | - | -
3-Phosphoserine:2-oxoglutarate aminotransferase | 2-Oxoglutarate + phosphoserine <-> L-Glutamate + 3-Phosphonooxypyruvate | cytosol | 2.6.1.52 | - | -
L-2,4-diaminobutyrate:2-oxoglutarate 4-aminotransferase | L-Glutamate + L-Aspartate4-semialdehyde <-> 2-Oxoglutarate + L-2,4-Diaminobutyrate | cytosol | 2.6.1.76 | - | -
L-2,4-diaminobutanoate carboxy-lyase | H+ + L-2,4-Diaminobutyrate -> CO2 + 1,3-Propanediamine | cytosol | 4.1.1.86 | - | -
3-Phospho-D-glycerate:NAD+ 2-oxidoreductase | NADH + H+ + 3-Phosphonooxypyruvate -> NAD + 3-Phosphoglycerate | cytosol | 1.1.1.95 | - | -
L-Threonine acetaldehyde-lyase | Glycine + Acetaldehyde -> L-Threonine | cytosol | 4.1.2.5 | - | -
L-threonine ammonia-lyase | L-Threonine -> NH3 + 2-Oxobutyrate | cytosol | 4.3.1.19 | - | -
L-Cystathionine Lysteine-lyase (deaminating) | H2O + Cystathionine <-> NH3 + L-Cysteine + 2-Oxobutyrate | cytosol | 4.4.1.1 | - | -
ATP:L-aspartate 4-phosphotransferase | ATP + L-Aspartate + H+ <-> ADP + 4-Phospho-L-aspartate | cytosol | 2.7.2.4 | - | -
L-Aspartate-4-semialdehyde:NADP+ oxidoreductase (phosphorylating) | NADP + Phosphate + L-Aspartate4-semialdehyde <-> NADPH + 4-Phospho-L-aspartate | cytosol | 1.2.1.11 | - | -
Sarcosine:oxygen oxidoreductase (demethylating) | H2O + O2 + Sarcosine -> H2O2 + Glycine + Formaldehyde | cytosol | 1.5.3.1 | - | -
O-Phospho-L-homoserine phospho-lyase (adding water) | H2O + O-Phospho-L-homoserine -> Phosphate + H+ + L-Threonine | cytosol | 4.2.3.1, 4.2.99.2 | - | -
L-Serine hydro-lyase (adding indoleglycerol-phosphate) | L-Serine + Indoleglycerol phosphate -> H2O + L-Tryptophan + Glyceraldehyde3-phosphate | cytosol | 4.2.1.20 | - | -
L-Allothreonine acetaldehyde-lyase | L-Allothreonine -> Glycine + Acetaldehyde | cytosol | 4.1.2.5 | - | -
S-aminomethyldihydrolipoylprotein:(6S)-tetrahydrofolate | Tetrahydrofolate + S-Aminomethyldihydrolipoylprotein <-> NH3 + 5-10-Methylenetetrahydrofolate + Dihydrolipolprotein | cytosol | 2.1.2.10 | - | -

Subsystem: Glycine, serine and threonine metabolism